One subsystem of AGORA2 Helicobacter pylori R038b, a genome-scale metabolic model of Helicobacter pylori R038b, version 2.01: 11 reactions and 10 genes.
Reactions are grouped by the subsystem they have in other AGORA2 strains.

1. acyl-carrier protein synthase, EC 2.7.8.7
   apoprotein + CoA -> acyl carrier protein + H+ + adenosine 3,5-bismonophosphate(4-)  (cytoplasm)
   Genes: OUM_RS07090
   MetaNetX MNXR81542

2. 3-methyl-2-oxobutanoate hydroxymethyltransferase, EC 2.1.2.11
   3-methyl-2-oxobutanoate + H2O + 5,10-Methylenetetrahydrofolate -> 2-Dehydropantoate + 5,6,7,8-Tetrahydrofolate  (cytoplasm)
   Genes: 1145115.3.465.peg
   MetaNetX MNXR3626

3. 2 dehydropantoate 2 reductase, EC 1.1.1.169
   2-Dehydropantoate + H+ + NADPH <-> NADP+ + (R)-Pantoate  (cytoplasm)
   Genes: WP_001207751.1 or OUM_RS04490
   MetaNetX MNXR1788

4. pantothenate synthase, EC 6.3.2.1
   beta-alanine + ATP + (R)-Pantoate -> AMP + H+ + (R)-Pantothenate + Diphosphate  (cytoplasm)
   Genes: 1145115.3.79.peg
   MetaNetX MNXR4088

5. Pantothenate Kinase, EC 2.7.1.33
   ATP + (R)-Pantothenate -> D-4-Phosphopantothenate + ADP + H+  (cytoplasm)
   Genes: 1145115.3.995_9.peg
   Rhea 16376; KEGG R03018; MetaNetX MNXR103050

6. Phosphopantothenate-Cysteine Ligase, EC 6.3.2.-, 6.3.2.5
   D-4-Phosphopantothenate + ATP + L-cysteine -> N-((R)-4-Phosphopantothenoyl)-L-cysteine + AMP + H+ + Diphosphate  (cytoplasm)
   Genes: OUM_RS07260
   Rhea 25159; KEGG R04230; MetaNetX MNXR103120

7. Phosphopantothenoylcysteine Decarboxylase, EC 4.1.1.36
   N-((R)-4-Phosphopantothenoyl)-L-cysteine + H+ -> CO2 + Pantetheine 4-phosphate  (cytoplasm)
   Genes: 1145115.3.975.peg
   Rhea 16796; KEGG R03269; MetaNetX MNXR103098

8. Phosphopantetheine Adenylyltransferase (Ec 2.7.7.3)
   ATP + H+ + Pantetheine 4-phosphate -> Dephospho-CoA + Diphosphate  (cytoplasm)
   Genes: 1145115.3.1545_15.peg
   MetaNetX MNXR4514

9. Dephospho Coenzyme A Kinase, EC 2.7.1.24
   ATP + Dephospho-CoA -> ADP + CoA + H+  (cytoplasm)
   Genes: 1145115.3.965_12.peg
   Rhea 18248; KEGG R00130; MetaNetX MNXR97762

10. ATP:Pantothenate 4-Phosphotransferase, EC 2.7.1.33
   ATP + pantetheine <-> ADP + H+ + Pantetheine 4-phosphate  (cytoplasm)
   Genes: 1145115.3.995_9.peg
   MetaNetX MNXR5843

11. (R)-4-Phosphopantothenate:L-Cysteine Ligase Ec:6.3.2.5
   D-4-Phosphopantothenate + CTP + L-cysteine -> N-((R)-4-Phosphopantothenoyl)-L-cysteine + CMP + H+ + Diphosphate  (cytoplasm)
   Genes: 1145115.3.975.peg
   MetaNetX MNXR4400

Subsystem: CoA synthesis